One subsystem of SRR9205979.asm1 (Gibbons-Lab/2021_microbiome_course_data), a genome-scale metabolic model of an organism or community that the file does not name: 6 reactions and 3 genes.
The model file names no subsystems; reactions are grouped by the subsystem or pathway that their identifiers have in BiGG, VMH, KEGG or MetaCyc, so a group may be only a fragment of its pathway.

reaction | equation | compartment | EC | gene rule | PMID
Dihydrofolate:NAD+ oxidoreductase | Folate + H+ + NADH -> 7,8-Dihydrofolate + NAD+ | cytosol | 1.5.1.3 | k141_0_92 or k141_0_93 | -
Dihydroneopterin aldolase | Dihydroneopterin -> 2 Amino 4 hydroxy 6 hydroxymethyl 7 8 dihydropteridine + Glycolaldehyde | cytosol | - | - | -
Dihydropteroate synthase | 2 Amino 4 hydroxy 6 hydroxymethyl 7 8 dihydropteridine + 4-Aminobenzoate -> Dihydropteroate + H2O | cytosol | - | k141_41_204 | -
PABB | Chorismate + Ammonium -> 4-amino-4-deoxychorismate + H2O | cytosol | 2.6.1.85 | - | -
5,6,7,8-Tetrahydrofolate:NAD+ oxidoreductase | Folate + 2 H+ + 2 NADH -> 2 NAD+ + 5,6,7,8-Tetrahydrofolate | cytosol | 1.5.1.3 | k141_0_92 or k141_0_93 | -
5,6,7,8-Tetrahydrofolate:NADP+ oxidoreductase | Folate + 2 H+ + 2 NADPH -> 2 NADP+ + 5,6,7,8-Tetrahydrofolate | cytosol | 1.5.1.3 | k141_0_92 or k141_0_93 | -

Subsystem: Folate biosynthesis